One subsystem of 195.3313 (emmamglass/PATHGENN), a genome-scale metabolic model of Campylobacter coli: 10 reactions and 14 genes.
The model file names no subsystems; reactions are grouped by the subsystem or pathway that their identifiers have in BiGG, VMH, KEGG or MetaCyc, so a group may be only a fragment of its pathway.
The model names genes by KEGG entries, such as ccf:YSQ_04560. These are probably homologs, not this organism's own genes.

- ATP + Pyruvate + H2CO3 → ADP + Phosphate + Oxaloacetate + H+ in the cytosol. Pyruvic Carboxylase (EC 6.4.1.1), encoded by ccf:YSQ_04560 or ccol:BN865_10940.
- H2O + Acetyl-CoA + Oxaloacetate → Citrate + CoA + H+ in the cytosol. Citrate Synthase (EC 2.3.3.1, 2.3.3.16, 2.3.3.3), encoded by ccq:N149_1634.
- Citrate ⇌ H2O + cis-Aconitate in the cytosol. Aconitate Hydratase (EC 4.2.1.3, 4.2.1.4), encoded by ccq:N149_0775.
- cis-Aconitate + H2O ⇌ Isocitrate in the cytosol. Aconitate Hydratase, Cytoplasmic, Putative / Citrate Hydro-Lyase/Aconitase, Putative (EC 4.2.1.3), encoded by ccq:N149_0775.
- Isocitrate + NADP ⇌ NADPH + H+ + Oxalosuccinate in the cytosol. Isocitrate:Nadp+ Oxidoreductase (EC 1.1.1.42), encoded by ccoi:YSU_06210.
- Oxalosuccinate + H+ → CO2 + 2-Oxoglutarate in the cytosol. IDH (ambiguous) (EC 1.1.1.42, 4.1.1.-), encoded by ccoi:YSU_06210.
- NAD + L-Malate ⇌ NADH + Oxaloacetate + H+ in the cytosol. Malate Dehydrogenase (Nad) (EC 1.1.1.299, 1.1.1.37), encoded by ccq:N149_0521.
- Succinate + Q ⇌ Fumarate + QH2 in the cytosol. Complex_II (EC 1.3.5.1), encoded by cvo:CVOL_0393 or ccq:N149_0407 or ccc:G157_06600 or ccc:G157_06595.
- L-Malate ⇌ H2O + Fumarate in the cytosol. Fumarate Hydratase (EC 4.2.1.2), encoded by ccc:G157_02005 or ccv:CCV52592_0433.
- ATP + CoA + Succinate ⇌ ADP + Phosphate + Succinyl-CoA in the cytosol. Succinate Thiokinase (EC 6.2.1.5), encoded by ccq:N149_0522 or ccc:G157_05995.

Genes: ccf:YSQ_04560, ccol:BN865_10940, ccoi:YSU_06210, cvo:CVOL_0393, ccq:N149_0407, ccc:G157_06600, ccc:G157_06595, ccq:N149_1634, ccc:G157_02005, ccv:CCV52592_0433, ccq:N149_0775, ccq:N149_0522, ccc:G157_05995, ccq:N149_0521

Subsystem: Citrate cycle (TCA cycle)